SRR9275185.asm1 (Gibbons-Lab/2021_microbiome_course_data): Nucleotides and nucleic acids
Organism: an organism or community that the file does not name
8 reactions and 3 genes.
The model file names no subsystems; reactions are grouped by the subsystem or pathway that their identifiers have in BiGG, VMH, KEGG or MetaCyc, so a group may be only a fragment of its pathway.

1. NAD kinase  GTP (NADK1), EC 2.7.1.23
   GTP + NAD+ -> GDP + H+ + NADP+  (cytosol)
   Genes: k141_39_84
   MetaNetX MNXR101883

2. NAD kinase  dATP (NADK2), EC 2.7.1.23
   DATP + NAD+ -> DADP + H+ + NADP+  (cytosol)
   Genes: k141_39_84
   MetaNetX MNXR101884

3. NAD kinase  dGTP (NADK3), EC 2.7.1.23
   DGTP + NAD+ -> DGDP + H+ + NADP+  (cytosol)
   Genes: k141_39_84
   MetaNetX MNXR101885

4. NAD kinase  dCTP (NADK4), EC 2.7.1.23
   DCTP + NAD+ -> DCDP + H+ + NADP+  (cytosol)
   Genes: k141_39_84
   MetaNetX MNXR101886

5. NAD kinase  dTTP (NADK5), EC 2.7.1.23
   DTTP + NAD+ -> DTDP + H+ + NADP+  (cytosol)
   Genes: k141_39_84
   MetaNetX MNXR101887

6. Phosphoribosylformylglycinamidine synthase (PRFGS_1), EC 6.3.5.3
   ATP + N2-Formyl-N1-(5-phospho-D-ribosyl)glycinamide + L-Glutamine + H2O -> ADP + 2-(Formamido)-N1-(5-phospho-D-ribosyl)acetamidine + L-Glutamate + 2 H+ + Phosphate  (cytosol)
   Genes: k141_39_150
   Rhea 17129, 17130; MetaNetX MNXR138721

7. Phosphoribosylaminoimidazole synthetase (PRAIS_1), EC 6.3.3.1
   ATP + 2-(Formamido)-N1-(5-phospho-D-ribosyl)acetamidine -> ADP + 5-amino-1-(5-phospho-D-ribosyl)imidazole + H+ + Phosphate  (cytosol)
   Genes: k141_39_166
   Rhea 23032, 23033; MetaNetX MNXR138720

8. Uricase (URIC), EC 1.7.3.3
   2 H2O + O2 + Urate -> Allantoin + CO2 + Hydrogen peroxide  (cytosol)
   Rhea 30651, 30652; MetaNetX MNXR105159